Geraniol degradation in Escherichia coli KTE44
Subsystem of AGORA2 Escherichia coli KTE44, a genome-scale metabolic model of Escherichia coli KTE44, version 2.01. It holds 4 reactions and 8 genes.

1. geranyl-diphosphate diphosphate-lyase [(3R)-linalool-forming]
   Geranyl diphosphate + H2O <-> (3R)-Linalool + Diphosphate  (cytosol)
   Genes: WP_000424181.1 or WGI_RS16935

2. geranial:NAD+ oxidoreductase
   H2O + NAD+ + trans-Citral <-> Geranic acid + 2 H+ + NADH  (cytosol)
   Genes: WGI_RS02625 or WP_000799956.1

3. 3-hydroxy-5-methylhex-4-enoyl-CoA:NAD+ oxidoreductase
   3-Hydroxy-5-methylhex-4-enoyl-CoA + NAD+ <-> 5-Methyl-3-oxo-4-hexenoyl-CoA + H+ + NADH  (cytosol)
   Genes: WGI_RS00625 or WGI_RS08135

4. 3-hydroxy-3-(4-methylpent-3-en-1-yl)glutaryl-CoA acetate-lyase
   3-Hydroxy-3-(4-methylpent-3-en-1-yl)glutaryl-CoA <-> 7-Methyl-3-oxo-6-octenoyl-CoA + Acetate  (cytosol)
   Genes: WGI_RS03620 or WP_000224714.1

Genes: WP_000424181.1, WGI_RS16935, WGI_RS02625, WP_000799956.1, WGI_RS00625, WGI_RS08135, WGI_RS03620, WP_000224714.1